One subsystem of 359786.13 (emmamglass/PATHGENN), a genome-scale metabolic model of Staphylococcus aureus subsp. aureus JH9: 17 reactions and 15 genes.
The model file names no subsystems; reactions are grouped by the subsystem or pathway that their identifiers have in BiGG, VMH, KEGG or MetaCyc, so a group may be only a fragment of its pathway.
Gene identifiers with a prefix, such as sau:SA0667, appear to be sequence matches in KEGG and can belong to other species.

reaction | equation | compartment | EC | gene rule | PMID
7-carboxy-7-carbaguanine:ammonia ligase (ADP-forming) | 2-amino-4-oxo-4,7-dihydro-3H-pyrrolo[2,3-d]pyrimidine-5-carboxylate + ATP + NH3 → Phosphate + 7-Cyano-7-deazaguanine + H2O + ADP + H+ | cytosol | 6.3.4.20 | sau:SA0667 | -
Molybdenum Cofactor Biosynthesis Protein 1 | H2O + GTP → 8-amino-2,12,12-trihydroxy-4,4a,5a,6,9,10,11,11a,12,12a-decahydro-[1,3,2]dioxaphosphinino[4',5':5,6]pyrano[3,2-g]pteridine 2-oxide + PPi + H+ | cytosol | 4.1.99.18 | sau:SA2063 | -
Gtp 8,9-Hydrolase | H2O + GTP → Formamidopyrimidine nucleoside triphosphate + H+ | cytosol | 3.5.4.16 | sau:SA0524 or gsa:FOC50_08435 | -
Formamidopyrimidine Nucleoside Triphosphate Amidohydrolase | H2O + Formamidopyrimidine nucleoside triphosphate ⇌ 2,5-Diaminopyrimidine nucleoside triphosphate + Formate + H+ | cytosol | 3.5.4.16 | sau:SA0524 or gsa:FOC50_08435 | -
2,5-Diaminopyrimidine Nucleoside Triphosphate Mutase | 2,5-Diaminopyrimidine nucleoside triphosphate ⇌ 2,5-Diamino-6-(5'-triphosphoryl-3',4'-trihydroxy-2'-oxopentyl)- amino-4-oxopyrimidine | cytosol | 3.5.4.16 | sau:SA0524 or gsa:FOC50_08435 | -
2-Amino-4-Hydroxy-6-(Erythro-1,2,3-Trihydroxypropyl) Dihydropteridine Triphosphate Hydrolase | 2,5-Diamino-6-(5'-triphosphoryl-3',4'-trihydroxy-2'-oxopentyl)- amino-4-oxopyrimidine → 7,8-Dihydroneopterin 3'-triphosphate + H2O | cytosol | 3.5.4.16 | sau:SA0524 or gsa:FOC50_08435 | -
2-Amino-4-Hydroxy-6-(Erythro-1,2,3-Trihydroxypropyl) Dihydropteridine Triphosphate Phosphohydrolase (Alkaline Optimum) | 3 H2O + 7,8-Dihydroneopterin 3'-triphosphate → 3 Phosphate + 2 H+ + Dihydroneopterin | cytosol | 3.1.3.1 | sau:SA2420 or llm:llmg_1854 | -
Dihydroneopterin Aldolase | Dihydroneopterin ⇌ Glycolaldehyde + 6-hydroxymethyl dihydropterin | cytosol | 4.1.2.25 | sau:SA0473 | -
2-Amino-4-hydroxy-6-hydroxymethyl-7,8-dihydropteridine:4- | 6-hydroxymethyl dihydropterin + ABEE ⇌ H2O + Dihydropteroate | cytosol | 2.5.1.15 | sau:SA0472 | -
7,8-dihydrofolate synthetase | ATP + L-Glutamate + Dihydropteroate → ADP + Phosphate + H+ + Dihydrofolate | cytosol | 6.3.2.12, 6.3.2.17 | sau:SA1487 | -
2-amino-4-hydroxy-6-hydroxymethyldihydropteridine diphosphokinase | ATP + 6-hydroxymethyl dihydropterin ⇌ AMP + 2 H+ + 2-Amino-4-hydroxy-6-hydroxymethyl-7-8-dihydropteridinediphosphate | cytosol | 2.7.6.3 | sau:SA0474 | -
(2-amino-4-hydroxy-7,8-dihydropteridin-6-yl)methyl-diphosphate:4-aminobenzoate 2-amino-4-hydroxydihydropteridine-6-methenyltransferase | ABEE + 2-Amino-4-hydroxy-6-hydroxymethyl-7-8-dihydropteridinediphosphate → Dihydropteroate + PPi | cytosol | 2.5.1.15 | sau:SA0472 | -
2-Amino-4-Hydroxy-6-(Erythro-1,2,3-Trihydroxypropyl) Dihydropteridine Triphosphate Lyase | 7,8-Dihydroneopterin 3'-triphosphate ⇌ Triphosphate + 6-Pyruvoyltetrahydropterin | cytosol | 4.2.3.12 | sau:SA0666 | -
7,8-Dihydroneopterin 3'-Triphosphate Acetaldehyde-Lyase (6-Carboxy-5,6,7,8-Tetrahydropterin And Triphosphate-Forming) | H2O + 7,8-Dihydroneopterin 3'-triphosphate ⇌ 2-amino-4-oxo-3,4,5,6,7,8-hexahydropteridine-6-carboxylate + H+ + Acetaldehyde + Triphosphate | cytosol | 4.1.2.50 | sau:SA0666 | -
Dihydroneopterin triphosphate pyrophosphatase | H2O + 7,8-Dihydroneopterin 3'-triphosphate → Dihydroneopterin phosphate + PPi + H+ | cytosol | 3.6.1.-, 3.6.1.67 | hpaz:K756_02040 | -
Aminodeoxychorismate Synthase | L-Glutamine + Chorismate ⇌ L-Glutamate + ADC | cytosol | 2.6.1.85 | sau:SA0668 or sav:SAV0714 | -
Aminodeoxychorismate Lyase | ADC → Pyruvate + H+ + ABEE | cytosol | 4.1.3.38 | sau:SA0670 | -

Genes: sau:SA0667, sau:SA0472, sau:SA0474, sau:SA0670, sau:SA2063, sau:SA0524, gsa:FOC50_08435, sau:SA0473, sau:SA0668, sav:SAV0714, sau:SA2420, llm:llmg_1854, sau:SA0666, hpaz:K756_02040, sau:SA1487

Subsystem: Folate biosynthesis